Butanoate metabolism in Escherichia coli KTE140
Subsystem of AGORA2 Escherichia coli KTE140, a genome-scale metabolic model of Escherichia coli KTE140, version 2.01. It holds 8 reactions and 9 genes.

1. (S)-3-Hydroxybutanoyl-coa[c] 3-epimerase (3HBCOAE), EC 5.1.2.3
   (S)-3-hydroxybutanoyl-CoA(4-) ⇌ (R)-3-hydroxybutanoyl-CoA(4-)  (cytosol)
   Genes: (A1YQ_RS00685 or A1YQ_RS08905) or (A1YQ_RS08905 or A1YQ_RS00685)

2. Acetyl-CoA:acetoacetyl-CoA transferase, reversible (ACACCTr), EC 2.8.3.8
   Acetoacetyl-CoA + Acetate ⇌ Acetoacetate + Acetyl-CoA  (cytosol)
   Genes: (A1YQ_RS09485 or A1YQ_RS12420) and (A1YQ_RS12420 or A1YQ_RS09490)

3. Acetyl-CoA:butyrate-CoA transferase, reversible (BUTCTr), EC 2.8.3.8
   Acetate + Butanoyl-CoA ⇌ Acetyl-CoA + Butyrate  (cytosol)
   Genes: (A1YQ_RS12420 or A1YQ_RS09490) and (A1YQ_RS12420 or A1YQ_RS09485)

4. glutaryl-CoA dehydrogenase (GLUTCOADH2), EC 1.3.8.6
   FAD + glutaryl-CoA(5-) + H+ → crotonoyl-CoA(4-) + CO2 + FADH2  (cytosol)

5. acyl-CoA dehydrogenase (butanoyl-CoA) (ACOAD1), EC 1.3.8.1
   crotonoyl-CoA(4-) + H+ + NADH ⇌ Butanoyl-CoA + NAD+  (cytosol)
   Genes: A1YQ_RS19765

6. malate decarboxylating oxidoreductase (decarboxylating) (MALDDH), EC 1.1.1.83
   D-Malate + NAD+ → CO2 + NADH + Pyruvate  (cytosol)
   Genes: A1YQ_RS11910 and A1YQ_RS11910

7. succinate-semialdehyde dehydrogenase (NAD), reversible (SSALxr), EC 1.2.1.16, 1.2.1.24
   H2O + NAD+ + Succinic semialdehyde ⇌ 2 H+ + NADH + Succinate  (cytosol)
   Genes: A1YQ_RS13095

8. succinate-semialdehyde dehydrogenase (NADP), reversible (SSALyr), EC 1.2.1.16
   H2O + NADP+ + Succinic semialdehyde ⇌ 2 H+ + NADPH + Succinate  (cytosol)
   Genes: A1YQ_RS06720

Genes: A1YQ_RS00685, A1YQ_RS08905, A1YQ_RS09485, A1YQ_RS12420, A1YQ_RS09490, A1YQ_RS19765, A1YQ_RS11910, A1YQ_RS13095, A1YQ_RS06720